Nucleotide metabolism - Mycoplasma putrefaciens KS1
KEGG pathway mpf01232
Organism: Mycoplasma putrefaciens KS1 (Prokaryotes > Bacteria > Mycoplasmatota > Mycoplasma)
Projected from a reference pathway through KEGG orthologs, so not all of it need apply to this organism.
Class: Pathway map

## Deoxyribonucleotide biosynthesis, ADP/GDP/CDP/UDP => dATP/dGTP/dCTP/dUTP (module M00053, partly present)
1. ADP => dADP. dADP + Thioredoxin disulfide + H2O <=> Thioredoxin + ADP (R02017, EC 1.17.4.1). Catalysed by ribonucleoside-diphosphate reductase alpha chain: nrdE (MPUT_0666); ribonucleoside-diphosphate reductase beta chain: nrdF (MPUT_0664).
2. dADP <=> dATP. Reaction R01137. No gene is listed for this step.
3. New starting compound: GDP => dGDP. dGDP + Thioredoxin disulfide + H2O <=> GDP + Thioredoxin (R02019, EC 1.17.4.1). Catalysed by ribonucleoside-diphosphate reductase alpha chain: nrdE; ribonucleoside-diphosphate reductase beta chain: nrdF.
4. dGDP <=> dGTP. Reaction R01857. No gene is listed for this step.
5. New starting compound: CDP => dCDP. dCDP + Thioredoxin disulfide + H2O <=> Thioredoxin + CDP (R02024, EC 1.17.4.1). Catalysed by ribonucleoside-diphosphate reductase alpha chain: nrdE; ribonucleoside-diphosphate reductase beta chain: nrdF.
6. dCDP <=> dCTP. Reaction R02326. No gene is listed for this step.
7. New starting compound: UDP <=> dUDP. dUDP + Thioredoxin disulfide + H2O <=> Thioredoxin + UDP (R02018, EC 1.17.4.1). Catalysed by ribonucleoside-diphosphate reductase alpha chain: nrdE; ribonucleoside-diphosphate reductase beta chain: nrdF.
8. dUDP <=> dUTP. Reaction R02331. No gene is listed for this step.

## Adenine ribonucleotide biosynthesis, IMP => ADP,ATP (module M00049, partly present)
1. IMP => N6-(1,2-Dicarboxyethyl)-AMP. GTP + IMP + L-Aspartate <=> GDP + Orthophosphate + N6-(1,2-Dicarboxyethyl)-AMP (R01135, EC 6.3.4.4). Catalysed by adenylosuccinate synthase: purA (MPUT_0066).
2. N6-(1,2-Dicarboxyethyl)-AMP => AMP. N6-(1,2-Dicarboxyethyl)-AMP <=> Fumarate + AMP (R01083, EC 4.3.2.2). Catalysed by adenylosuccinate lyase: purB (MPUT_0067).
3. AMP <=> ADP. ATP + AMP <=> 2 ADP (R00127, EC 2.7.4.3). Catalysed by adenylate kinase: adk (MPUT_0161).
4. ADP <=> ATP. Reaction R00331. No gene is listed for this step.

## Further reactions
- dTMP => dTDP. ATP + dTMP <=> ADP + dTDP (R02094, EC 2.7.4.9). Catalysed by dTMP kinase: tmk (MPUT_0716).
- Inosine <=> Hypoxanthine. Inosine + Orthophosphate <=> Hypoxanthine + alpha-D-Ribose 1-phosphate (R01863, EC 2.4.2.1). Catalysed by purine-nucleoside phosphorylase: deoD (MPUT_0120).
- GMP <=> GDP. ATP + GMP <=> ADP + GDP (R00332, EC 2.7.4.8). Catalysed by guanylate kinase: gmk (MPUT_0212).
- UMP <=> UDP. ATP + UMP <=> ADP + UDP (R00158, EC 2.7.4.22). Catalysed by uridylate kinase: pyrH (MPUT_0294).
- Guanosine <=> Guanine. Guanosine + Orthophosphate <=> Guanine + alpha-D-Ribose 1-phosphate (R02147, EC 2.4.2.1). Catalysed by purine-nucleoside phosphorylase: deoD.
- Adenine <=> AMP. AMP + Diphosphate <=> Adenine + 5-Phospho-alpha-D-ribose 1-diphosphate (R00190, EC 2.4.2.7). Catalysed by adenine phosphoribosyltransferase: apt (MPUT_0345).
- Hypoxanthine => IMP. IMP + Diphosphate <=> Hypoxanthine + 5-Phospho-alpha-D-ribose 1-diphosphate (R01132, EC 2.4.2.8). Catalysed by hypoxanthine phosphoribosyltransferase: hpt-2 (MPUT_0573), hpt-1 (MPUT_0574).
- Deoxyguanosine <=> Guanine. Deoxyguanosine + Orthophosphate <=> Guanine + 2-Deoxy-D-ribose 1-phosphate (R01969, EC 2.4.2.1). Catalysed by purine-nucleoside phosphorylase: deoD.
- Guanine => GMP. GMP + Diphosphate <=> Guanine + 5-Phospho-alpha-D-ribose 1-diphosphate (R01229, EC 2.4.2.8). Catalysed by hypoxanthine phosphoribosyltransferase: hpt-2, hpt-1.
- dGMP <=> dGDP. ATP + dGMP <=> ADP + dGDP (R02090, EC 2.7.4.8). Catalysed by guanylate kinase: gmk.
- Uracil => UMP. UMP + Diphosphate <=> Uracil + 5-Phospho-alpha-D-ribose 1-diphosphate (R00966, EC 2.4.2.9). Catalysed by uracil phosphoribosyltransferase: upp (MPUT_0071).
- Uridine => UMP. ATP + Uridine <=> ADP + UMP (R00964, EC 2.7.1.48). Catalysed by uridine kinase: udk (MPUT_0369).
- Uridine => UMP. GTP + Uridine <=> GDP + UMP (R00968, EC 2.7.1.48). Catalysed by uridine kinase: udk.
- Uridine <=> Uracil. Uridine + Orthophosphate <=> Uracil + alpha-D-Ribose 1-phosphate (R01876, EC 2.4.2.2). Catalysed by pyrimidine-nucleoside phosphorylase: deoA-1 (MPUT_0121), deoA-2 (MPUT_0178).
- Cytidine => CMP. ATP + Cytidine <=> ADP + CMP (R00513, EC 2.7.1.48). Catalysed by uridine kinase: udk.
- CMP <=> CDP. ATP + CMP <=> ADP + CDP (R00512, EC 2.7.4.25). Catalysed by CMP/dCMP kinase: cmk (MPUT_0400).
- Cytidine => CMP. GTP + Cytidine <=> GDP + CMP (R00517, EC 2.7.1.48). Catalysed by uridine kinase: udk.
- Cytidine => Uridine. Cytidine + H2O <=> Uridine + Ammonia (R01878, EC 3.5.4.5). Catalysed by cytidine deaminase: cdd (MPUT_0160).
- Cytidine <=> Cytosine. Cytidine + Orthophosphate <=> Cytosine + alpha-D-Ribose 1-phosphate (R02296, EC 2.4.2.2). Catalysed by pyrimidine-nucleoside phosphorylase: deoA-1, deoA-2.
- dCMP => dUMP. dCMP + H2O <=> dUMP + Ammonia (R01663, EC 3.5.4.12). Catalysed by dCMP deaminase: dctD (MPUT_0490).
- dUMP => dUDP. ATP + dUMP <=> ADP + dUDP (R02098, EC 2.7.4.9). Catalysed by dTMP kinase: tmk.
- Deoxyuridine => dUMP. ATP + Deoxyuridine <=> ADP + dUMP (R02099, EC 2.7.1.21). Catalysed by thymidine kinase: tdk (MPUT_0679).
- Deoxycytidine => dCMP. ATP + Deoxycytidine <=> ADP + dCMP (R01666, EC 2.7.1.74). Catalysed by deoxyadenosine/deoxycytidine kinase: MPUT_0364.
- dCMP <=> dCDP. ATP + dCMP <=> ADP + dCDP (R01665, EC 2.7.4.25). Catalysed by CMP/dCMP kinase: cmk.
- Deoxycytidine => Deoxyuridine. Deoxycytidine + H2O <=> Deoxyuridine + Ammonia (R02485, EC 3.5.4.5). Catalysed by cytidine deaminase: cdd.
- Thymidine => dTMP. ATP + Thymidine <=> ADP + dTMP (R01567, EC 2.7.1.21). Catalysed by thymidine kinase: tdk.
- Thymidine <=> Thymine. Thymidine + Orthophosphate <=> Thymine + 2-Deoxy-D-ribose 1-phosphate (R01570, EC 2.4.2.2). Catalysed by pyrimidine-nucleoside phosphorylase: deoA-1, deoA-2.
- Adenosine <=> Adenine. Adenosine + Orthophosphate <=> Adenine + alpha-D-Ribose 1-phosphate (R01561, EC 2.4.2.1). Catalysed by purine-nucleoside phosphorylase: deoD.
- Xanthine => Xanthosine 5'-phosphate. Xanthosine 5'-phosphate + Diphosphate <=> Xanthine + 5-Phospho-alpha-D-ribose 1-diphosphate (R02142, EC 2.4.2.8). Catalysed by hypoxanthine phosphoribosyltransferase: hpt-2, hpt-1.
- Xanthosine <=> Xanthine. Xanthosine + Orthophosphate <=> Xanthine + alpha-D-Ribose 1-phosphate (R02297, EC 2.4.2.1). Catalysed by purine-nucleoside phosphorylase: deoD.
- XTP => Xanthosine 5'-phosphate. XTP + H2O <=> Xanthosine 5'-phosphate + Diphosphate (R02720, EC 3.6.1.66). Catalysed by XTP/dITP diphosphohydrolase: MPUT_0297.
- dITP => 2'-Deoxyinosine 5'-phosphate. dITP + H2O <=> 2'-Deoxyinosine 5'-phosphate + Diphosphate (R03531, EC 3.6.1.66). Catalysed by XTP/dITP diphosphohydrolase: MPUT_0297.
- Deoxyinosine <=> Hypoxanthine. Deoxyinosine + Orthophosphate <=> Hypoxanthine + 2-Deoxy-D-ribose 1-phosphate (R02748, EC 2.4.2.1). Catalysed by purine-nucleoside phosphorylase: deoD.
- dAMP <=> dADP. ATP + dAMP <=> ADP + dADP (R01547, EC 2.7.4.3). Catalysed by adenylate kinase: adk.
- Deoxyadenosine => dAMP. ATP + Deoxyadenosine <=> ADP + dAMP (R02089, EC 2.7.1.76). Catalysed by deoxyadenosine/deoxycytidine kinase: MPUT_0364.
- Deoxyadenosine <=> Adenine. Deoxyadenosine + Orthophosphate <=> Adenine + 2-Deoxy-D-ribose 1-phosphate (R02557, EC 2.4.2.1). Catalysed by purine-nucleoside phosphorylase: deoD.
